A KEGG organism pathway
Organism: Azospirillum sp. TSH58 (Prokaryotes > Bacteria > Alphaproteobacteria > Azospirillum)
Projected from a reference pathway through KEGG orthologs, so not all of it need apply to this organism.
Only part of this genome's gene assignments is listed here.

## Reaction sequence 1
1) 5-Phospho-alpha-D-ribose 1-diphosphate + L-Glutamine => 5-Phosphoribosylamine. 5-Phosphoribosylamine + Diphosphate + L-Glutamate <=> L-Glutamine + 5-Phospho-alpha-D-ribose 1-diphosphate + H2O (R01072, EC 2.4.2.14). Catalysed by amidophosphoribosyltransferase: TSH58p_03975.
2) 5-Phosphoribosylamine => 5'-Phosphoribosylglycinamide. ATP + 5-Phosphoribosylamine + Glycine <=> ADP + Orthophosphate + 5'-Phosphoribosylglycinamide (R04144, EC 6.3.4.13). Catalysed by phosphoribosylamine---glycine ligase: TSH58p_08605.
3) 5'-Phosphoribosylglycinamide => 5'-Phosphoribosyl-N-formylglycinamide. 10-Formyltetrahydrofolate + 5'-Phosphoribosylglycinamide <=> Tetrahydrofolate + 5'-Phosphoribosyl-N-formylglycinamide (R04325, EC 2.1.2.2). Catalysed by phosphoribosylglycinamide formyltransferase 1: TSH58p_28355. Alternatively: Formate + ATP + 5'-Phosphoribosylglycinamide <=> ADP + Orthophosphate + 5'-Phosphoribosyl-N-formylglycinamide (R06974, EC 6.3.1.21). Catalysed by phosphoribosylglycinamide formyltransferase 2: TSH58p_19320.
4) 5'-Phosphoribosyl-N-formylglycinamide => 2-(Formamido)-N1-(5'-phosphoribosyl)acetamidine. ATP + 5'-Phosphoribosyl-N-formylglycinamide + L-Glutamine + H2O <=> ADP + Orthophosphate + 2-(Formamido)-N1-(5'-phosphoribosyl)acetamidine + L-Glutamate (R04463, EC 6.3.5.3). Catalysed by phosphoribosylformylglycinamidine synthase subunit PurS: TSH58p_08715; phosphoribosylformylglycinamidine synthase subunit PurQ / glutaminase: TSH58p_08740; phosphoribosylformylglycinamidine synthase subunit PurL: TSH58p_08745.
5) 2-(Formamido)-N1-(5'-phosphoribosyl)acetamidine => Aminoimidazole ribotide. ATP + 2-(Formamido)-N1-(5'-phosphoribosyl)acetamidine <=> ADP + Orthophosphate + Aminoimidazole ribotide (R04208, EC 6.3.3.1). Catalysed by phosphoribosylformylglycinamidine cyclo-ligase: TSH58p_28360.
6) Aminoimidazole ribotide => 5-Carboxyamino-1-(5-phospho-D-ribosyl)imidazole. ATP + Aminoimidazole ribotide + HCO3- <=> ADP + Orthophosphate + 5-Carboxyamino-1-(5-phospho-D-ribosyl)imidazole (R07404, EC 6.3.4.18). Catalysed by 5-(carboxyamino)imidazole ribonucleotide synthase: TSH58p_06925.
7) 5-Carboxyamino-1-(5-phospho-D-ribosyl)imidazole <=> 1-(5-Phospho-D-ribosyl)-5-amino-4-imidazolecarboxylate (R07405, EC 5.4.99.18). Catalysed by 5-(carboxyamino)imidazole ribonucleotide mutase: purE (TSH58p_06920).
8) 1-(5-Phospho-D-ribosyl)-5-amino-4-imidazolecarboxylate <=> 1-(5'-Phosphoribosyl)-5-amino-4-(N-succinocarboxamide)-imidazole. ATP + 1-(5-Phospho-D-ribosyl)-5-amino-4-imidazolecarboxylate + L-Aspartate <=> ADP + Orthophosphate + 1-(5'-Phosphoribosyl)-5-amino-4-(N-succinocarboxamide)-imidazole (R04591, EC 6.3.2.6). Catalysed by phosphoribosylaminoimidazole-succinocarboxamide synthase: TSH58p_08710, TSH58p_26510.
9) 1-(5'-Phosphoribosyl)-5-amino-4-(N-succinocarboxamide)-imidazole <=> 1-(5'-Phosphoribosyl)-5-amino-4-imidazolecarboxamide. 1-(5'-Phosphoribosyl)-5-amino-4-(N-succinocarboxamide)-imidazole <=> Fumarate + 1-(5'-Phosphoribosyl)-5-amino-4-imidazolecarboxamide (R04559, EC 4.3.2.2). Catalysed by adenylosuccinate lyase: TSH58p_08695.
10) 1-(5'-Phosphoribosyl)-5-amino-4-imidazolecarboxamide => 1-(5'-Phosphoribosyl)-5-formamido-4-imidazolecarboxamide. 10-Formyltetrahydrofolate + 1-(5'-Phosphoribosyl)-5-amino-4-imidazolecarboxamide <=> Tetrahydrofolate + 1-(5'-Phosphoribosyl)-5-formamido-4-imidazolecarboxamide (R04560, EC 2.1.2.3). Catalysed by phosphoribosylaminoimidazolecarboxamide formyltransferase / IMP cyclohydrolase: TSH58p_09885.
11) 1-(5'-Phosphoribosyl)-5-formamido-4-imidazolecarboxamide <=> IMP. IMP + H2O <=> 1-(5'-Phosphoribosyl)-5-formamido-4-imidazolecarboxamide (R01127, EC 3.5.4.10). Catalysed by phosphoribosylaminoimidazolecarboxamide formyltransferase / IMP cyclohydrolase: TSH58p_09885.

## Reaction sequence 2 (genes listed for only part of it)
1) AMP => IMP. Reaction R00181.
2) IMP => Inosine. IMP + H2O <=> Inosine + Orthophosphate (R01126, EC 3.1.3.5). Catalysed by 5'/3'-nucleotidase: TSH58p_22445; 5'-nucleotidase / UDP-sugar diphosphatase: TSH58p_04165, TSH58p_26130.
3) From the substrate of step 1: AMP => Adenosine. AMP + H2O <=> Adenosine + Orthophosphate (R00183, EC 3.1.3.5). Catalysed by 5'/3'-nucleotidase: TSH58p_22445; 5'-nucleotidase / UDP-sugar diphosphatase: TSH58p_04165, TSH58p_26130.
4) Adenosine => Inosine. Adenosine + H2O <=> Inosine + Ammonia (R01560, EC 3.5.4.4). Catalysed by purine-nucleoside/S-methyl-5'-thioadenosine phosphorylase / adenosine deaminase: TSH58p_21310.
5) Inosine <=> Hypoxanthine. Inosine + Orthophosphate <=> Hypoxanthine + alpha-D-Ribose 1-phosphate (R01863, EC 2.4.2.1). Catalysed by purine-nucleoside phosphorylase: TSH58p_06435; purine-nucleoside/S-methyl-5'-thioadenosine phosphorylase / adenosine deaminase: TSH58p_21310.
6) Hypoxanthine => Xanthine. Hypoxanthine + NAD+ + H2O <=> Xanthine + NADH + H+ (R01768, EC 1.17.1.4). Catalysed by xanthine dehydrogenase YagR molybdenum-binding subunit: TSH58p_25160, TSH58p_28835; xanthine dehydrogenase YagS FAD-binding subunit: TSH58p_25155, TSH58p_28840; xanthine dehydrogenase small subunit: xdhA (TSH58p_05025); xanthine dehydrogenase large subunit: xdhB (TSH58p_05020); xanthine dehydrogenase YagT iron-sulfur-binding subunit: TSH58p_25150.
7) Xanthine => Urate. Xanthine + NAD+ + H2O <=> Urate + NADH + H+ (R02103, EC 1.17.1.4). Catalysed by xanthine dehydrogenase YagR molybdenum-binding subunit: TSH58p_25160, TSH58p_28835; xanthine dehydrogenase YagS FAD-binding subunit: TSH58p_25155, TSH58p_28840; xanthine dehydrogenase small subunit: xdhA; xanthine dehydrogenase large subunit: xdhB; xanthine dehydrogenase YagT iron-sulfur-binding subunit: TSH58p_25150.

## Reaction sequence 3
1) IMP => Xanthosine 5'-phosphate. IMP + NAD+ + H2O <=> Xanthosine 5'-phosphate + NADH + H+ (R01130, EC 1.1.1.205). Catalysed by IMP dehydrogenase: TSH58p_22860.
2) Xanthosine 5'-phosphate => GMP. ATP + Xanthosine 5'-phosphate + Ammonia <=> AMP + Diphosphate + GMP (R01230, EC 6.3.5.2). Catalysed by GMP synthase (glutamine-hydrolysing): TSH58p_04170, TSH58p_22810. Alternatively: ATP + Xanthosine 5'-phosphate + L-Glutamine + H2O <=> AMP + Diphosphate + GMP + L-Glutamate (R01231, EC 6.3.5.2). Catalysed by GMP synthase (glutamine-hydrolysing): TSH58p_04170, TSH58p_22810.
3) GMP <=> GDP. ATP + GMP <=> ADP + GDP (R00332, EC 2.7.4.8). Catalysed by guanylate kinase: TSH58p_28310.
4) GDP <=> GTP. ATP + GDP <=> ADP + GTP (R00330, EC 2.7.4.6). Catalysed by nucleoside-diphosphate kinase: TSH58p_28340.

## Reaction sequence 4
1) IMP => N6-(1,2-Dicarboxyethyl)-AMP. GTP + IMP + L-Aspartate <=> GDP + Orthophosphate + N6-(1,2-Dicarboxyethyl)-AMP (R01135, EC 6.3.4.4). Catalysed by adenylosuccinate synthase: TSH58p_15935.
2) N6-(1,2-Dicarboxyethyl)-AMP => AMP. N6-(1,2-Dicarboxyethyl)-AMP <=> Fumarate + AMP (R01083, EC 4.3.2.2). Catalysed by adenylosuccinate lyase: TSH58p_08695.
3) AMP <=> ADP. ATP + AMP <=> 2 ADP (R00127, EC 2.7.4.3). Catalysed by adenylate kinase: TSH58p_15270.
4) ADP <=> ATP. ATP + NDP <=> ADP + Nucleoside triphosphate (R00331, EC 2.7.4.6). Catalysed by nucleoside-diphosphate kinase: TSH58p_28340.

## Reaction sequence 5
1) GMP => Guanosine. GMP + H2O <=> Guanosine + Orthophosphate (R01227, EC 3.1.3.5). Catalysed by 5'/3'-nucleotidase: TSH58p_22445; 5'-nucleotidase / UDP-sugar diphosphatase: TSH58p_04165, TSH58p_26130.
2) Guanosine <=> Guanine. Guanosine + Orthophosphate <=> Guanine + alpha-D-Ribose 1-phosphate (R02147, EC 2.4.2.1). Catalysed by purine-nucleoside phosphorylase: TSH58p_06435; purine-nucleoside/S-methyl-5'-thioadenosine phosphorylase / adenosine deaminase: TSH58p_21310.
3) Guanine => Xanthine. Guanine + H2O <=> Xanthine + Ammonia (R01676, EC 3.5.4.3). Catalysed by guanine deaminase: TSH58p_08070.
4) Xanthine => Urate. Reaction R02103 (TSH58p_25160, TSH58p_28835, TSH58p_25155, TSH58p_28840, xdhA, xdhB, TSH58p_25150), as in step 7 of reaction sequence 2.

## Reaction sequence 6
1) ADP => dADP. dADP + Thioredoxin disulfide + H2O <=> Thioredoxin + ADP (R02017, EC 1.17.4.1). Catalysed by ribonucleoside-diphosphate reductase alpha chain: TSH58p_08100, TSH58p_27360.
2) dADP <=> dATP. ATP + dADP <=> ADP + dATP (R01137, EC 2.7.4.6). Catalysed by nucleoside-diphosphate kinase: TSH58p_28340.
3) New starting compound: GDP => dGDP. dGDP + Thioredoxin disulfide + H2O <=> GDP + Thioredoxin (R02019, EC 1.17.4.1). Catalysed by ribonucleoside-diphosphate reductase alpha chain: TSH58p_08100, TSH58p_27360.
4) dGDP <=> dGTP. ATP + dGDP <=> ADP + dGTP (R01857, EC 2.7.4.6). Catalysed by nucleoside-diphosphate kinase: TSH58p_28340.
5) New starting compound: CDP => dCDP. dCDP + Thioredoxin disulfide + H2O <=> Thioredoxin + CDP (R02024, EC 1.17.4.1). Catalysed by ribonucleoside-diphosphate reductase alpha chain: TSH58p_08100, TSH58p_27360.
6) dCDP => dCTP. ATP + dCDP <=> ADP + dCTP (R02326, EC 2.7.4.6). Catalysed by nucleoside-diphosphate kinase: TSH58p_28340.
7) New starting compound: UDP => dUDP. dUDP + Thioredoxin disulfide + H2O <=> Thioredoxin + UDP (R02018, EC 1.17.4.1). Catalysed by ribonucleoside-diphosphate reductase alpha chain: TSH58p_08100, TSH58p_27360.
8) dUDP => dUTP. ATP + dUDP <=> ADP + dUTP (R02331, EC 2.7.4.6). Catalysed by nucleoside-diphosphate kinase: TSH58p_28340.

## Reaction sequence 7 (genes listed for only part of it)
1) Xanthine => Urate. Reaction R02103 (TSH58p_25160, TSH58p_28835, TSH58p_25155, TSH58p_28840, xdhA, xdhB, TSH58p_25150), as in step 7 of reaction sequence 2.
2) Urate => 5-Hydroxyisourate. Urate + NADH + H+ + Oxygen <=> 5-Hydroxyisourate + NAD+ + H2O (R09514, EC 1.14.13.113). Catalysed by FAD-dependent urate hydroxylase: TSH58p_30485.
3) 5-Hydroxyisourate => 5-Hydroxy-2-oxo-4-ureido-2,5-dihydro-1H-imidazole-5-carboxylate. 5-Hydroxyisourate + H2O <=> 5-Hydroxy-2-oxo-4-ureido-2,5-dihydro-1H-imidazole-5-carboxylate (R06601, EC 3.5.2.17). Catalysed by 5-hydroxyisourate hydrolase: TSH58p_02955, uraH (TSH58p_25655).
4) 5-Hydroxy-2-oxo-4-ureido-2,5-dihydro-1H-imidazole-5-carboxylate => (S)-Allantoin. Reaction R06604.
5) (S)-Allantoin <=> Allantoate. (S)-Allantoin + H2O <=> Allantoate (R02425, EC 3.5.2.5). Catalysed by allantoinase: TSH58p_09555.
6) Allantoate <=> Urea. Reaction R02422.

## Further reactions
  D-Ribose 5-phosphate => 5-Phospho-alpha-D-ribose 1-diphosphate. ATP + D-Ribose 5-phosphate <=> AMP + 5-Phospho-alpha-D-ribose 1-diphosphate (R01049, EC 2.7.6.1). Catalysed by ribose-phosphate pyrophosphokinase: TSH58p_06080, TSH58p_21320, TSH58p_31270.
  1-(5'-Phosphoribosyl)-5-amino-4-imidazolecarboxamide <=> 5-Amino-4-imidazolecarboxyamide. 1-(5'-Phosphoribosyl)-5-amino-4-imidazolecarboxamide + Diphosphate <=> 5-Amino-4-imidazolecarboxyamide + 5-Phospho-alpha-D-ribose 1-diphosphate (R04378, EC 2.4.2.7). Catalysed by adenine phosphoribosyltransferase: TSH58p_29095.
  AMP => Adenine. AMP + H2O <=> Adenine + D-Ribose 5-phosphate (R00182, EC 3.2.2.4). Catalysed by AMP nucleosidase: TSH58p_09540.
  Adenine => Hypoxanthine. Adenine + H2O <=> Hypoxanthine + Ammonia (R01244, EC 3.5.4.2). Catalysed by adenine deaminase: ade (TSH58p_28105).
  Adenine <=> Deoxyadenosine. Deoxyadenosine + Orthophosphate <=> Adenine + 2-Deoxy-D-ribose 1-phosphate (R02557, EC 2.4.2.1). Catalysed by purine-nucleoside phosphorylase: TSH58p_06435.
  dAMP <=> dADP. ATP + dAMP <=> ADP + dADP (R01547, EC 2.7.4.3). Catalysed by adenylate kinase: TSH58p_15270.
  dAMP <=> Deoxyadenosine. dAMP + H2O <=> Deoxyadenosine + Orthophosphate (R02088, EC 3.1.3.5, 3.1.3.89). Catalysed by 5'/3'-nucleotidase: TSH58p_22445; 5'-nucleotidase: TSH58p_24375; 5'-nucleotidase / UDP-sugar diphosphatase: TSH58p_04165, TSH58p_26130.
  Deoxyinosine <=> Hypoxanthine. Deoxyinosine + Orthophosphate <=> Hypoxanthine + 2-Deoxy-D-ribose 1-phosphate (R02748, EC 2.4.2.1). Catalysed by purine-nucleoside phosphorylase: TSH58p_06435.
  AMP <=> Adenine. AMP + Diphosphate <=> Adenine + 5-Phospho-alpha-D-ribose 1-diphosphate (R00190, EC 2.4.2.7). Catalysed by adenine phosphoribosyltransferase: TSH58p_29095.
  Adenosine <=> Adenine. Adenosine + Orthophosphate <=> Adenine + alpha-D-Ribose 1-phosphate (R01561, EC 2.4.2.1). Catalysed by purine-nucleoside phosphorylase: TSH58p_06435; purine-nucleoside/S-methyl-5'-thioadenosine phosphorylase / adenosine deaminase: TSH58p_21310.
  Xanthine => Xanthosine 5'-phosphate. Xanthosine 5'-phosphate + Diphosphate <=> Xanthine + 5-Phospho-alpha-D-ribose 1-diphosphate (R02142, EC 2.4.2.22). Catalysed by xanthine phosphoribosyltransferase: TSH58p_10460.
  Xanthosine 5'-phosphate => Xanthosine. Xanthosine 5'-phosphate + H2O <=> Xanthosine + Orthophosphate (R02719, EC 3.1.3.5). Catalysed by 5'/3'-nucleotidase: TSH58p_22445; 5'-nucleotidase / UDP-sugar diphosphatase: TSH58p_04165, TSH58p_26130.
  Xanthosine <=> Xanthine. Xanthosine + Orthophosphate <=> Xanthine + alpha-D-Ribose 1-phosphate (R02297, EC 2.4.2.1). Catalysed by purine-nucleoside phosphorylase: TSH58p_06435.
  (S)-Allantoin <=> (R)(-)-Allantoin (R03925, EC 5.1.99.3). Catalysed by allantoin racemase: TSH58p_28575.
  Allantoate => (S)-Ureidoglycine. Allantoate + H2O <=> (S)-Ureidoglycine + Ammonia + CO2 (R02423, EC 3.5.3.9). Catalysed by allantoate deiminase: TSH58p_25665.
  Urea => HCO3- + Ammonia. Urea + 2 H2O <=> HCO3- + 2 Ammonia (R13420, EC 3.5.1.5). Catalysed by urease subunit alpha: ureC (TSH58p_04995); urease subunit beta: TSH58p_05000; urease subunit gamma: TSH58p_05005.
  Carbamoyl phosphate => HCO3- + Ammonia. ATP + Ammonia + HCO3- <=> ADP + Carbamoyl phosphate + H2O (R00150, EC 2.7.2.2). Catalysed by carbamate kinase: arcC (TSH58p_31975).
  Oxamate => Oxalate + Ammonia. Oxamate + H2O <=> Oxalate + Ammonia (R11617, EC 3.5.1.126). Catalysed by oxamate amidohydrolase: TSH58p_08365, TSH58p_19460.
  ATP => AMP. ATP + H2O <=> AMP + Diphosphate (R00087, EC 3.6.1.9). Catalysed by nucleoside triphosphate diphosphatase: TSH58p_21570.
  ATP => 3',5'-Cyclic AMP. ATP <=> 3',5'-Cyclic AMP + Diphosphate (R00089, EC 4.6.1.1). Catalysed by adenylate cyclase: TSH58p_02305, TSH58p_02450, TSH58p_07545, TSH58p_11290, TSH58p_11880, TSH58p_14000, TSH58p_16625, TSH58p_29070.
  3',5'-Cyclic AMP => AMP. 3',5'-Cyclic AMP + H2O <=> AMP (R00191, EC 3.1.4.53). Catalysed by 3',5'-cyclic-AMP phosphodiesterase: TSH58p_29745.
  GMP => IMP. IMP + Ammonia + NADP+ <=> GMP + NADPH + H+ (R01134, EC 1.7.1.7). Catalysed by GMP reductase: TSH58p_25675.
  Guanine => GMP. GMP + Diphosphate <=> Guanine + 5-Phospho-alpha-D-ribose 1-diphosphate (R01229, EC 2.4.2.22). Catalysed by xanthine phosphoribosyltransferase: TSH58p_10460.
  dGTP => dGMP. dGTP + H2O <=> dGMP + Diphosphate (R01855, EC 3.6.1.-). Catalysed by XTP/dITP diphosphohydrolase: rdgB (TSH58p_10620).
  dGMP <=> Deoxyguanosine. dGMP + H2O <=> Deoxyguanosine + Orthophosphate (R01968, EC 3.1.3.5, 3.1.3.89). Catalysed by 5'/3'-nucleotidase: TSH58p_22445; 5'-nucleotidase: TSH58p_24375; 5'-nucleotidase / UDP-sugar diphosphatase: TSH58p_04165, TSH58p_26130.
  dGMP <=> dGDP. ATP + dGMP <=> ADP + dGDP (R02090, EC 2.7.4.8). Catalysed by guanylate kinase: TSH58p_28310.
  N6-Succino-2-amino-2'-deoxyadenylate => dZMP. N6-Succino-2-amino-2'-deoxyadenylate <=> dZMP + Fumarate (R12851, EC 4.3.2.2). Catalysed by adenylosuccinate lyase: TSH58p_08695.
  dZMP => dZDP. dZMP + ATP <=> dZDP + ADP (R12852, EC 2.7.4.8). Catalysed by guanylate kinase: TSH58p_28310.
  dZDP => dZTP. dZDP + ATP <=> dZTP + ADP (R12853, EC 2.7.4.6). Catalysed by nucleoside-diphosphate kinase: TSH58p_28340.
  Deoxyguanosine <=> Guanine. Deoxyguanosine + Orthophosphate <=> Guanine + 2-Deoxy-D-ribose 1-phosphate (R01969, EC 2.4.2.1). Catalysed by purine-nucleoside phosphorylase: TSH58p_06435.
  dGTP => Deoxyguanosine. dGTP + H2O <=> Deoxyguanosine + Triphosphate (R01856, EC 3.1.5.1). Catalysed by dGTPase: TSH58p_22510.
  GTP => GMP. GTP + H2O <=> GMP + Diphosphate (R00426, EC 3.6.1.9). Catalysed by nucleoside triphosphate diphosphatase: TSH58p_21570.
  GTP => Guanosine 3'-diphosphate 5'-triphosphate. ATP + GTP <=> AMP + Guanosine 3'-diphosphate 5'-triphosphate (R00429, EC 2.7.6.5). Catalysed by GTP diphosphokinase / guanosine-3',5'-bis(diphosphate) 3'-diphosphatase: TSH58p_15565, TSH58p_29675.
  Guanosine 3'-diphosphate 5'-triphosphate <=> Guanosine 3',5'-bis(diphosphate). Guanosine 3'-diphosphate 5'-triphosphate + H2O <=> Guanosine 3',5'-bis(diphosphate) + Orthophosphate (R03409, EC 3.6.1.11, 3.6.1.40). Catalysed by exopolyphosphatase / guanosine-5'-triphosphate,3'-diphosphate pyrophosphatase: TSH58p_22870, TSH58p_28405.
  Guanosine 3',5'-bis(diphosphate) <=> GDP. Guanosine 3',5'-bis(diphosphate) + H2O <=> GDP + Diphosphate (R00336, EC 3.1.7.2). Catalysed by GTP diphosphokinase / guanosine-3',5'-bis(diphosphate) 3'-diphosphatase: TSH58p_15565, TSH58p_29675.
  GTP => 3',5'-Cyclic GMP. GTP <=> 3',5'-Cyclic GMP + Diphosphate (R00434, EC 4.6.1.1). Catalysed by adenylate cyclase: TSH58p_02305, TSH58p_02450, TSH58p_07545, TSH58p_11290, TSH58p_11880, TSH58p_14000, TSH58p_16625, TSH58p_29070.
  IDP <=> ITP. ATP + IDP <=> ADP + ITP (R00722, EC 2.7.4.6). Catalysed by nucleoside-diphosphate kinase: TSH58p_28340.
  ITP => IMP. ITP + H2O <=> IMP + Diphosphate (R00720, EC 3.6.1.66). Catalysed by XTP/dITP diphosphohydrolase: rdgB; nucleoside triphosphate diphosphatase: TSH58p_21570.
  ADP-ribose => D-Ribose 5-phosphate. ADP-ribose + H2O <=> AMP + D-Ribose 5-phosphate (R01054, EC 3.6.1.13, 3.6.1.-). Catalysed by ADP-ribose diphosphatase: TSH58p_03995, nudF (TSH58p_04360), TSH58p_12625, TSH58p_18095.
  alpha-D-Ribose 1-phosphate <=> D-Ribose 5-phosphate (R01057, EC 5.4.2.2). Catalysed by phosphoglucomutase: TSH58p_12375.
  XTP => Xanthosine 5'-phosphate. XTP + H2O <=> Xanthosine 5'-phosphate + Diphosphate (R02720, EC 3.6.1.66). Catalysed by XTP/dITP diphosphohydrolase: rdgB.
  dIDP <=> dITP. ATP + dIDP <=> ADP + dITP (R03530, EC 2.7.4.6). Catalysed by nucleoside-diphosphate kinase: TSH58p_28340.
  dITP => 2'-Deoxyinosine 5'-phosphate. dITP + H2O <=> 2'-Deoxyinosine 5'-phosphate + Diphosphate (R03531, EC 3.6.1.66). Catalysed by XTP/dITP diphosphohydrolase: rdgB.
  2',3'-Cyclic AMP => 3'-AMP. 2',3'-Cyclic AMP + H2O <=> 3'-AMP (R03537, EC 3.1.4.16). Catalysed by 2',3'-cyclic-nucleotide 2'-phosphodiesterase: TSH58p_16270.
  3'-AMP => Adenosine. 3'-AMP + H2O <=> Adenosine + Orthophosphate (R01562, EC 3.1.3.6). Catalysed by 5'/3'-nucleotidase: TSH58p_22445.
  2',3'-Cyclic GMP => Guanosine 3'-phosphate. 2',3'-Cyclic GMP + H2O <=> Guanosine 3'-phosphate (R05135, EC 3.1.4.16). Catalysed by 2',3'-cyclic-nucleotide 2'-phosphodiesterase: TSH58p_16270.
  Guanosine 3'-phosphate => Guanosine. Guanosine 3'-phosphate + H2O <=> Guanosine + Orthophosphate (R02148, EC 3.1.3.6). Catalysed by 5'/3'-nucleotidase: TSH58p_22445.
  Sulfate => Adenylyl sulfate. ATP + Sulfate <=> Diphosphate + Adenylyl sulfate (R00529, EC 2.7.7.4). Catalysed by bifunctional enzyme CysN/CysC: cysC (TSH58p_03810), cysC (TSH58p_17895); sulfate adenylyltransferase subunit 2: TSH58p_03805, TSH58p_17890.
  Adenylyl sulfate => 3'-Phosphoadenylyl sulfate. ATP + Adenylyl sulfate <=> ADP + 3'-Phosphoadenylyl sulfate (R00509, EC 2.7.1.25). Catalysed by bifunctional enzyme CysN/CysC: cysC.

This pathway is Purine metabolism - Azospirillum sp. TSH58.
KEGG pathway azt00230
Class: Metabolism > Nucleotide metabolism

## Modules complete in this genome
  De novo purine biosynthesis, PRPP + glutamine => IMP (M00048)
  Adenine ribonucleotide biosynthesis, IMP => ADP,ATP (M00049)
  Guanine ribonucleotide biosynthesis, IMP => GDP,GTP (M00050)
  PRPP biosynthesis, ribose-5P => PRPP (M00005)
  Guanine ribonucleotide degradation, GMP => Urate (M00959)
  Adenine ribonucleotide degradation, AMP => Urate (M00958)
